S1SBMLmodel (MolecularBioinformatics/NAD-GSMM): genome-scale metabolic model of Homo sapiens
File control_objfrac_0.01.xml in the GitHub repository MolecularBioinformatics/NAD-GSMM.

The model has 466 reactions, 369 metabolites and 302 genes. Metabolites by compartment: unknownCompartment1 196, unknownCompartment2 173.

Subsystems (reactions, genes):
- FA synthesis - cytosolic: 32, 3
- Mitochondrial transporters - characterised: 30, 16
- Mitochondrial transporters - uncharacterised: 24, 0
- FA metabolism: 23, 9
- Boundary Conditions - Misc: 19, 0
- Boundary Conditions - Biomarkers: 17, 0
- Cardiolipin synthesis: 11, 9
- Mitochondrial transport - diffusion / artificial: 11, 0
- Boundary conditions - nonessential amino acids: 11, 0
- TCA cycle: 10, 17
- Boundary conditions - core: 10, 0
- Glycolysis/gluconeogenesis: 9, 13
- Boundary conditions - essential amino acids: 9, 0
- Pentose phosphate pathway: 8, 7
- TCA cycle periphery: 8, 9
- Tryptophan Metabolism: 8, 6
- Haem Synthesis: 8, 6
- Fatty acid elongation in mitochondria: 7, 2
- Cysteine degradation II: 7, 4
- Lysine degradation (L-pipecolate pathway): 7, 3
- Folate cytosolic: 7, 5
- Folate mitochondrial: 7, 5
- Carnitine shuttle: 6, 12
- Isoleucine degradation: 6, 9
- Valine degradation: 6, 10
- Arginine degradation: 6, 8
- Tyrosine degradation: 6, 6
- Alcohol metabolism: 6, 9
- Cytosolic misc: 5, 14
- Malate aspartate shuttle: 5, 6
- Leucine degradation: 5, 9
- Lysine degradation (saccharopine pathway): 5, 3
- Serine and glycine biosynthesis: 5, 5
- Glycine degradation: 5, 5
- ROS defense: 5, 5
- Boundary conditions - alternative fuels: 5, 0
- Methionine degradation: 4, 6
- Proline synthesis: 4, 2
- Ornithine degradation (cytosolic): 4, 4
- Histidine degradation: 4, 4
- Urea Cycle: 4, 4
- Glycolysis: 3, 6
- Gluconeogenesis: 3, 4
- Propanoate metabolism: 3, 3
- GABA shunt: 3, 3
- Glycine cleavage system (GCS): 3, 3
- Beta-alanine degradation: 3, 2
- Purine Nucleotide Cycle: 3, 4
- Haem Degradation: 3, 4
- Mitochondrial transport - lipids: 3, 13
- Boundary Conditions - Lipids: 3, 0
- Reductive carboxylation: 2, 2
- Glycerol phosphate shuttle: 2, 3
- Ketone bodies - degradation: 2, 2
- Propanoate synthesis: 2, 2
- Threonine degradation: 2, 2
- Threonine and Methionine degradation: 2, 5
- Methionine and Serine degradation: 2, 2
- Cysteine degradation I: 2, 2
- Tryptophan / Lysine Metabolism: 2, 4
- Glutamate degradation/synthesis: 2, 2
- Glutamate degradation/synthesis - cytosolic: 2, 1
- Citrulline biosynthesis: 2, 2
- NOS Signalling: 2, 1
- Glutathione degradation: 2, 3
- Glutathione synthesis: 2, 2
- Phenylalanine degradation: 2, 2
- Creatine ATP buffer: 2, 3
- Objective Function - ATP: 1, 0
- Objective Function - Heme: 1, 0
- Objective Function - Lipid synthesis: 1, 0
- Objective Function - Protein Synthesis: 1, 0
- Electron transport chain CII: 1, 3
- Electron transport chain CV: 1, 18
- FA and ketone body metabolism / Ketogenesis: 1, 1
- Butanoate metabolism: 1, 2
- Ketogenesis: 1, 1
- Ketogenesis / Leucine degradation: 1, 1
- Cysteine degradation III: 1, 1
- Proline degradation: 1, 1
- Proline degradation/synthesis: 1, 1
- Proline / ornithine degradation: 1, 1
- GABA shunt - transport: 1, 0
- Glutamine synthesis: 1, 1
- Glutamine degradation: 1, 2
- Glutamine degradation - cytosolic: 1, 2
- Serine degradation: 1, 3
- Asparagine synthesis: 1, 1
- Asparagine degradation: 1, 1
- Beta-alanine synthesis: 1, 1
- Acetate production: 1, 1